AAA028G02_SEED_model (celawson87/reverseEcology): Vitamin B6 metabolism
Organism: an organism or community that the file does not name
6 reactions and 5 genes.
The model file names no subsystems; reactions are grouped by the subsystem or pathway that their identifiers have in BiGG, VMH, KEGG or MetaCyc, so a group may be only a fragment of its pathway.

1. O-Phospho-4-hydroxy-L-threonine phospho-lyase (adding water), EC 4.2.3.1
   H2O + 4-(Phosphonooxy)-threonine → 4-Hydroxy-L-threonine + H+ + Phosphate  (cytosol_0)
   Genes: AAA028G02_CDS_1317

2. Pyridoxamine-5'-phosphate:oxygen oxidoreductase (deaminating), EC 1.4.3.5
   H2O + Pyridoxamine phosphate + O2 → Pyridoxal phosphate + NH3 + H2O2  (cytosol_0)
   Genes: AAA028G02_CDS_500

3. rxn05144
   D-Ribulose5-phosphate + Glyceraldehyde3-phosphate + L-Glutamine → 2 H+ + Pyridoxal phosphate + Phosphate + 3 H2O + L-Glutamate  (cytosol_0)
   Genes: AAA028G02_CDS_902 or AAA028G02_CDS_903

4. O-Phospho-4-hydroxy-L-threonine:2-oxoglutarate aminotransferase, EC 2.6.1.52
   4-(Phosphonooxy)-threonine + 2-Oxoglutarate ⇌ 2-Oxo-3-hydroxy-4-phosphobutanoate + L-Glutamate  (cytosol_0)
   Genes: AAA028G02_CDS_501

5. Pyridoxine 5-phosphate:oxygen oxidoreductase (deaminating), EC 1.4.3.5
   O2 + Pyridoxine phosphate → Pyridoxal phosphate + H2O2  (cytosol_0)
   Genes: AAA028G02_CDS_500

6. rxn05116
   H+ + 2-Amino-3-oxo-4-phosphonooxybutyrate → CO2 + 3-Amino-2-oxopropyl phosphate  (cytosol_0)
   Genes: unknown gene

Genes: AAA028G02_CDS_1317, AAA028G02_CDS_500, AAA028G02_CDS_902, AAA028G02_CDS_903, AAA028G02_CDS_501